A KEGG organism pathway
Organism: Rhizobium sp. N731 (Prokaryotes > Bacteria > Alphaproteobacteria > Rhizobium) (part 2 of 2)
The steps and any description are KEGG's general ones. This genome's genes are matched to them by orthology.

## Reaction sequence 14 (genes listed for only part of it)
3. 5-Amino-6-(5'-phosphoribosylamino)uracil => 5-Amino-6-(5'-phospho-D-ribitylamino)uracil. 5-Amino-6-(5'-phospho-D-ribitylamino)uracil + NADP+ <=> 5-Amino-6-(5'-phosphoribosylamino)uracil + NADPH + H+ (R03458, EC 1.1.1.193). Catalysed by diaminohydroxyphosphoribosylaminopyrimidine deaminase / 5-amino-6-(5-phosphoribosylamino)uracil reductase: AMK02_CH01559.
4. 5-Amino-6-(5'-phospho-D-ribitylamino)uracil => 5-Amino-6-(1-D-ribitylamino)uracil. Reaction R07280. No gene is listed for this step.
5. New starting compound: D-Ribulose 5-phosphate => L-3,4-Dihydroxybutan-2-one 4-phosphate. D-Ribulose 5-phosphate <=> L-3,4-Dihydroxybutan-2-one 4-phosphate + Formate (R07281, EC 4.1.99.12). Catalysed by 3,4-dihydroxy 2-butanone 4-phosphate synthase / GTP cyclohydrolase II: ribBA-1, ribBA-2.
6. 5-Amino-6-(1-D-ribitylamino)uracil + L-3,4-Dihydroxybutan-2-one 4-phosphate => 6,7-Dimethyl-8-(D-ribityl)lumazine. 5-Amino-6-(1-D-ribitylamino)uracil + L-3,4-Dihydroxybutan-2-one 4-phosphate <=> 6,7-Dimethyl-8-(D-ribityl)lumazine + 2 H2O + Orthophosphate (R04457, EC 2.5.1.78). Catalysed by 6,7-dimethyl-8-ribityllumazine synthase: ribH-1 (AMK02_CH01564), ribH-2 (AMK02_CH02775).
7. 6,7-Dimethyl-8-(D-ribityl)lumazine => Riboflavin. 2 6,7-Dimethyl-8-(D-ribityl)lumazine <=> Riboflavin + 5-Amino-6-(1-D-ribitylamino)uracil (R00066, EC 2.5.1.9). Catalysed by riboflavin synthase: ribE (AMK02_CH01560).
8. Riboflavin => FMN. ATP + Riboflavin <=> ADP + FMN (R00549, EC 2.7.1.26). Catalysed by riboflavin kinase / FMN adenylyltransferase: ribF (AMK02_CH00870).
9. FMN => FAD. ATP + FMN <=> Diphosphate + FAD (R00161, EC 2.7.7.2). Catalysed by riboflavin kinase / FMN adenylyltransferase: ribF.

## Reaction sequence 15 (genes listed for only part of it)
1. Malonyl-[acyl-carrier protein] => Malonyl-[acp] methyl ester. Reaction R09543. No gene is listed for this step.
2. Malonyl-[acp] methyl ester => 3-Ketoglutaryl-[acp] methyl ester. Malonyl-[acp] methyl ester + Malonyl-[acyl-carrier protein] <=> 3-Ketoglutaryl-[acp] methyl ester + CO2 + Acyl-carrier protein (R10115, EC 2.3.1.179, 2.3.1.41). Catalysed by 3-oxoacyl-[acyl-carrier-protein] synthase I: fabB (AMK02_CH00110); 3-oxoacyl-[acyl-carrier-protein] synthase II: fabF-1 (AMK02_CH01501), fabF-2 (AMK02_CH02182), fabF-3 (AMK02_CH02549), AMK02_CH02550.
3. 3-Ketoglutaryl-[acp] methyl ester => 3-Hydroxyglutaryl-[acp] methyl ester. 3-Ketoglutaryl-[acp] methyl ester + NADPH + H+ <=> 3-Hydroxyglutaryl-[acp] methyl ester + NADP+ (R10116, EC 1.1.1.100). Catalysed by 3-oxoacyl-[acyl-carrier protein] reductase: AMK02_CH01094, AMK02_CH01350, nodG (AMK02_CH01499), AMK02_CH03435, AMK02_CH03986, AMK02_PD00373, AMK02_PE00210.
4. 3-Hydroxyglutaryl-[acp] methyl ester => Enoylglutaryl-[acp] methyl ester. 3-Hydroxyglutaryl-[acp] methyl ester <=> Enoylglutaryl-[acp] methyl ester + H2O (R10117, EC 4.2.1.59). Catalysed by 3-hydroxyacyl-[acyl-carrier-protein] dehydratase: fabZ-1 (AMK02_CH00244), fabZ-2 (AMK02_CH01992), AMK02_CH02551.
5. Enoylglutaryl-[acp] methyl ester => Glutaryl-[acp] methyl ester. Enoylglutaryl-[acp] methyl ester + NADPH + H+ <=> Glutaryl-[acp] methyl ester + NADP+ (R10118, EC 1.3.1.10). Catalysed by enoyl-[acyl-carrier protein] reductase I: fabI-1 (AMK02_CH00111), fabI-2 (AMK02_CH00981).
6. Glutaryl-[acp] methyl ester => 3-Ketopimeloyl-[acp] methyl ester. Glutaryl-[acp] methyl ester + Malonyl-[acyl-carrier protein] <=> 3-Ketopimeloyl-[acp] methyl ester + CO2 + Acyl-carrier protein (R10119, EC 2.3.1.179, 2.3.1.41). Catalysed by 3-oxoacyl-[acyl-carrier-protein] synthase I: fabB; 3-oxoacyl-[acyl-carrier-protein] synthase II: fabF-1, fabF-2, fabF-3, AMK02_CH02550.
7. 3-Ketopimeloyl-[acp] methyl ester => 3-Hydroxypimeloyl-[acp] methyl ester. 3-Ketopimeloyl-[acp] methyl ester + NADPH + H+ <=> 3-Hydroxypimeloyl-[acp] methyl ester + NADP+ (R10120, EC 1.1.1.100). Catalysed by 3-oxoacyl-[acyl-carrier protein] reductase: AMK02_CH01094, AMK02_CH01350, nodG, AMK02_CH03435, AMK02_CH03986, AMK02_PD00373, AMK02_PE00210.
8. 3-Hydroxypimeloyl-[acp] methyl ester => Enoylpimeloyl-[acp] methyl ester. 3-Hydroxypimeloyl-[acp] methyl ester <=> Enoylpimeloyl-[acp] methyl ester + H2O (R10121, EC 4.2.1.59). Catalysed by 3-hydroxyacyl-[acyl-carrier-protein] dehydratase: fabZ-1, fabZ-2, AMK02_CH02551.
9. Enoylpimeloyl-[acp] methyl ester => Pimeloyl-[acyl-carrier protein] methyl ester. Enoylpimeloyl-[acp] methyl ester + NADPH + H+ <=> Pimeloyl-[acyl-carrier protein] methyl ester + NADP+ (R10122, EC 1.3.1.10). Catalysed by enoyl-[acyl-carrier protein] reductase I: fabI-1, fabI-2.
10. Pimeloyl-[acyl-carrier protein] methyl ester => Pimeloyl-[acyl-carrier protein]. Reaction R09725. No gene is listed for this step.

## Reaction sequence 16
1. L-Glutamine => Carbamoyl phosphate. 2 ATP + L-Glutamine + HCO3- + H2O <=> 2 ADP + Orthophosphate + L-Glutamate + Carbamoyl phosphate (R00575, EC 6.3.5.5). Catalysed by carbamoyl-phosphate synthase large subunit: carB (AMK02_CH03059); carbamoyl-phosphate synthase small subunit: carA (AMK02_CH03051).
2. Carbamoyl phosphate => N-Carbamoyl-L-aspartate. Carbamoyl phosphate + L-Aspartate <=> Orthophosphate + N-Carbamoyl-L-aspartate (R01397, EC 2.1.3.2). Catalysed by aspartate carbamoyltransferase catalytic subunit: pyrB (AMK02_CH01681).
3. N-Carbamoyl-L-aspartate => (S)-Dihydroorotate. (S)-Dihydroorotate + H2O <=> N-Carbamoyl-L-aspartate (R01993, EC 3.5.2.3). Catalysed by dihydroorotase: pyrC-1 (AMK02_CH00487), pyrC-2 (AMK02_CH01680), AMK02_PE00307.
4. (S)-Dihydroorotate => Orotate. (S)-Dihydroorotate + Quinone <=> Orotate + Hydroquinone (R01868, EC 1.3.5.2). Catalysed by dihydroorotate dehydrogenase: pyrD (AMK02_CH00571).
5. Orotate + 5-Phospho-alpha-D-ribose 1-diphosphate => Orotidine 5'-phosphate. Orotidine 5'-phosphate + Diphosphate <=> Orotate + 5-Phospho-alpha-D-ribose 1-diphosphate (R01870, EC 2.4.2.10). Catalysed by orotate phosphoribosyltransferase: pyrE (AMK02_CH00491).
6. Orotidine 5'-phosphate => UMP. Orotidine 5'-phosphate <=> UMP + CO2 (R00965, EC 4.1.1.23). Catalysed by orotidine-5'-phosphate decarboxylase: pyrF (AMK02_CH00328).

## Reaction sequence 17 (genes listed for only part of it)
1. Chorismate <=> 4-Hydroxybenzoate. Reaction R01302. No gene is listed for this step.
2. 4-Hydroxybenzoate + all-trans-Polyprenyl diphosphate => 4-Hydroxy-3-polyprenylbenzoate. all-trans-Polyprenyl diphosphate + 4-Hydroxybenzoate <=> 4-Hydroxy-3-polyprenylbenzoate + Diphosphate (R05000, EC 2.5.1.39). Catalysed by 4-hydroxybenzoate polyprenyltransferase: AMK02_CH00934.
3. 4-Hydroxy-3-polyprenylbenzoate => 2-Polyprenylphenol. Reaction R04985. No gene is listed for this step.
4. 2-Polyprenylphenol => 2-Polyprenyl-6-hydroxyphenol. Reaction R08768. No gene is listed for this step.
5. 2-Polyprenyl-6-hydroxyphenol => 2-Polyprenyl-6-methoxyphenol. 2-Polyprenyl-6-hydroxyphenol + S-Adenosyl-L-methionine <=> 2-Polyprenyl-6-methoxyphenol + S-Adenosyl-L-homocysteine (R08769, EC 2.1.1.222). Catalysed by 2-polyprenyl-6-hydroxyphenyl methylase / 3-demethylubiquinone-9 3-methyltransferase: ubiG (AMK02_CH03866).
6. 2-Polyprenyl-6-methoxyphenol => 2-Methoxy-6-all-trans-polyprenyl-1,4-benzoquinol. 2-Polyprenyl-6-methoxyphenol + Oxygen <=> 2-Methoxy-6-all-trans-polyprenyl-1,4-benzoquinol + H2O (R12658, EC 1.14.13.-). Catalysed by 2-octaprenyl-6-methoxyphenol hydroxylase: AMK02_CH02056, AMK02_CH04100.
7. 2-Methoxy-6-all-trans-polyprenyl-1,4-benzoquinol => 5-Methoxy-2-methyl-3-(all-trans-polyprenyl)benzene-1,4-diol. S-Adenosyl-L-methionine + 2-Methoxy-6-all-trans-polyprenyl-1,4-benzoquinol <=> S-Adenosyl-L-homocysteine + 5-Methoxy-2-methyl-3-(all-trans-polyprenyl)benzene-1,4-diol (R09737, EC 2.1.1.201). Catalysed by demethylmenaquinone methyltransferase / 2-methoxy-6-polyprenyl-1,4-benzoquinol methylase: ubiE (AMK02_CH00368).
8. 5-Methoxy-2-methyl-3-(all-trans-polyprenyl)benzene-1,4-diol => 3-Demethylubiquinol. Reaction R12067. No gene is listed for this step.
9. 3-Demethylubiquinol => Ubiquinol. S-Adenosyl-L-methionine + 3-Demethylubiquinol <=> S-Adenosyl-L-homocysteine + Ubiquinol (R12657, EC 2.1.1.64). Catalysed by 2-polyprenyl-6-hydroxyphenyl methylase / 3-demethylubiquinone-9 3-methyltransferase: ubiG.

## Reaction sequence 18 (genes listed for only part of it)
1. D-Erythrose 4-phosphate <=> 4-Phospho-D-erythronate. Reaction R01825. No gene is listed for this step.
2. 4-Phospho-D-erythronate <=> 2-Oxo-3-hydroxy-4-phosphobutanoate. Reaction R04210. No gene is listed for this step.
3. 2-Oxo-3-hydroxy-4-phosphobutanoate <=> O-Phospho-4-hydroxy-L-threonine. O-Phospho-4-hydroxy-L-threonine + 2-Oxoglutarate <=> 2-Oxo-3-hydroxy-4-phosphobutanoate + L-Glutamate (R05085, EC 2.6.1.52). Catalysed by phosphoserine aminotransferase: serC (AMK02_CH03560).
4. O-Phospho-4-hydroxy-L-threonine => 2-Amino-3-oxo-4-phosphonooxybutyrate. O-Phospho-4-hydroxy-L-threonine + NAD+ <=> 2-Amino-3-oxo-4-phosphonooxybutyrate + NADH + H+ (R05681, EC 1.1.1.262). Catalysed by 4-hydroxythreonine-4-phosphate dehydrogenase: pdxA-1 (AMK02_CH01506).
5. 2-Amino-3-oxo-4-phosphonooxybutyrate => 3-Amino-2-oxopropyl phosphate. 2-Amino-3-oxo-4-phosphonooxybutyrate <=> 3-Amino-2-oxopropyl phosphate + CO2 (R07406, EC 1.1.1.262). Catalysed by 4-hydroxythreonine-4-phosphate dehydrogenase: pdxA-1.
6. 3-Amino-2-oxopropyl phosphate => Pyridoxine phosphate. 3-Amino-2-oxopropyl phosphate + 1-Deoxy-D-xylulose 5-phosphate <=> Pyridoxine phosphate + Orthophosphate + 2 H2O (R05838, EC 2.6.99.2). Catalysed by pyridoxine 5-phosphate synthase: pdxJ (AMK02_CH02860).
7. Pyridoxine phosphate => Pyridoxal phosphate. Pyridoxine phosphate + Oxygen <=> Hydrogen peroxide + Pyridoxal phosphate (R00278, EC 1.4.3.5). Catalysed by pyridoxamine 5'-phosphate oxidase: pdxH (AMK02_CH00984), AMK02_PD00008.

## Reaction sequence 19 (genes listed for only part of it)
1. Sulfur-carrier protein => Adenylyl-[sulfur-carrier protein]. Reaction R07459. No gene is listed for this step.
2. Adenylyl-[sulfur-carrier protein] => Thiocarboxy-[sulfur-carrier protein]. Reaction R07461. No gene is listed for this step.
3. New starting compound: Glycine => Iminoglycine. Glycine + Oxygen <=> Iminoglycine + Hydrogen peroxide (R07463, EC 1.4.3.19). Catalysed by glycine oxidase: AMK02_CH03233, thiO (AMK02_PA00081).
4. 1-Deoxy-D-xylulose 5-phosphate + Iminoglycine + Thiocarboxy-[sulfur-carrier protein] => 2-[(2R,5Z)-2-Carboxy-4-methylthiazol-5(2H)-ylidene]ethyl phosphate. 1-Deoxy-D-xylulose 5-phosphate + Iminoglycine + Thiocarboxy-[sulfur-carrier protein] <=> 2-[(2R,5Z)-2-Carboxy-4-methylthiazol-5(2H)-ylidene]ethyl phosphate + Sulfur-carrier protein + 2 H2O (R10247, EC 2.8.1.10). Catalysed by thiazole synthase: thiG (AMK02_PA00079).
5. 2-[(2R,5Z)-2-Carboxy-4-methylthiazol-5(2H)-ylidene]ethyl phosphate => 2-(2-Carboxy-4-methylthiazol-5-yl)ethyl phosphate. Reaction R09977. No gene is listed for this step.
6. New starting compound: Aminoimidazole ribotide => 4-Amino-2-methyl-5-(phosphooxymethyl)pyrimidine. Aminoimidazole ribotide + S-Adenosyl-L-methionine <=> 4-Amino-2-methyl-5-(phosphooxymethyl)pyrimidine + 5'-Deoxyadenosine + L-Methionine + Formate + CO (R03472, EC 4.1.99.17). Catalysed by phosphomethylpyrimidine synthase: thiC (AMK02_PA00082).
7. 4-Amino-2-methyl-5-(phosphooxymethyl)pyrimidine => 4-Amino-5-hydroxymethyl-2-methylpyrimidine diphosphate. ATP + 4-Amino-2-methyl-5-(phosphooxymethyl)pyrimidine <=> ADP + 4-Amino-5-hydroxymethyl-2-methylpyrimidine diphosphate (R04509, EC 2.7.4.7). Catalysed by hydroxymethylpyrimidine/phosphomethylpyrimidine kinase: thiD (AMK02_PE00352).
8. 4-Amino-5-hydroxymethyl-2-methylpyrimidine diphosphate + 2-(2-Carboxy-4-methylthiazol-5-yl)ethyl phosphate => Thiamin monophosphate. 4-Amino-5-hydroxymethyl-2-methylpyrimidine diphosphate + 2-(2-Carboxy-4-methylthiazol-5-yl)ethyl phosphate <=> Thiamin monophosphate + Diphosphate + CO2 (R10712, EC 2.5.1.3). Catalysed by thiamine-phosphate pyrophosphorylase: AMK02_CH03639, thiE-1 (AMK02_PA00078), thiE-2 (AMK02_PE00353).
9. Thiamin monophosphate => Thiamin diphosphate. Reaction R00617. No gene is listed for this step.

## Reaction sequence 20 (genes listed for only part of it)
1. L-Valine <=> 3-Methyl-2-oxobutanoic acid. L-Valine + 2-Oxoglutarate <=> 3-Methyl-2-oxobutanoic acid + L-Glutamate (R01214, EC 2.6.1.42). Catalysed by branched-chain amino acid aminotransferase: AMK02_CH01234, ilvE (AMK02_CH02822).
2. 3-Methyl-2-oxobutanoic acid => 2-Dehydropantoate. 5,10-Methylenetetrahydrofolate + 3-Methyl-2-oxobutanoic acid + H2O <=> Tetrahydrofolate + 2-Dehydropantoate (R01226, EC 2.1.2.11). Catalysed by 3-methyl-2-oxobutanoate hydroxymethyltransferase: panB (AMK02_PD00003), AMK02_PE00459.
3. 2-Dehydropantoate => (R)-Pantoate. (R)-Pantoate + NADP+ <=> 2-Dehydropantoate + NADPH + H+ (R02472, EC 1.1.1.169). Catalysed by 2-dehydropantoate 2-reductase: panE (AMK02_CH01760).
4. New starting compound: L-Aspartate => beta-Alanine. Reaction R00489. No gene is listed for this step.
5. (R)-Pantoate + beta-Alanine => Pantothenate. ATP + (R)-Pantoate + beta-Alanine <=> AMP + Diphosphate + Pantothenate (R02473, EC 6.3.2.1). Catalysed by pantoate--beta-alanine ligase: panC (AMK02_PD00002).

## Further reactions
  Demethylmenaquinol => Menaquinol. Demethylmenaquinol + S-Adenosyl-L-methionine <=> Menaquinol + S-Adenosyl-L-homocysteine (R09736, EC 2.1.1.163). Catalysed by demethylmenaquinone methyltransferase / 2-methoxy-6-polyprenyl-1,4-benzoquinol methylase: ubiE.
  Coproporphyrin III => Fe-coproporphyrin III. Fe-coproporphyrin III + 2 H+ <=> Coproporphyrin III + Fe2+ (R11329, EC 4.99.1.9). Catalysed by protoporphyrin/coproporphyrin ferrochelatase: hemH.
  Glycine => 5-Aminolevulinate. Succinyl-CoA + Glycine <=> 5-Aminolevulinate + CoA + CO2 (R00830, EC 2.3.1.37). Catalysed by 5-aminolevulinate synthase: hemA-1 (AMK02_CH03970), hemA-2 (AMK02_PB00132).
  Sirohydrochlorin => Siroheme. Siroheme + 2 H+ <=> Fe2+ + Sirohydrochlorin (R02864, EC 4.99.1.4). Catalysed by uroporphyrin-III C-methyltransferase / precorrin-2 dehydrogenase / sirohydrochlorin ferrochelatase: cysG.
  D-Glucose 1-phosphate => UDP-glucose. UTP + D-Glucose 1-phosphate <=> Diphosphate + UDP-glucose (R00289, EC 2.7.7.9). Catalysed by UTP--glucose-1-phosphate uridylyltransferase: exoN (AMK02_CH03674).
  UDP-glucose => UDP-glucuronate. UDP-glucose + H2O + 2 NAD+ <=> UDP-glucuronate + 2 NADH + 2 H+ (R00286, EC 1.1.1.22). Catalysed by UDPglucose 6-dehydrogenase: rkpK (AMK02_CH03329).
  L-Gulonate => L-Gulono-1,4-lactone. L-Gulono-1,4-lactone + H2O <=> L-Gulonate (R02933, EC 3.1.1.17). Catalysed by gluconolactonase: AMK02_CH03826, AMK02_PB00211, AMK02_PD00429.
  Thiamin monophosphate => Thiamine. Thiamin monophosphate + H2O <=> Thiamine + Orthophosphate (R02135, EC 3.1.3.1). Catalysed by alkaline phosphatase: AMK02_CH04235.
  Thiamine => Thiamin diphosphate. ATP + Thiamine <=> AMP + Thiamin diphosphate (R00619, EC 2.7.6.2). Catalysed by thiamine pyrophosphokinase: AMK02_CH04156.
  3-Aminopropanal => beta-Alanine. 3-Aminopropanal + NAD+ + H2O <=> beta-Alanine + NADH + H+ (R00904, EC 1.2.1.3). Catalysed by aldehyde dehydrogenase (NAD+): AMK02_PD00293, AMK02_PD00317.
  Chorismate => 4-Amino-4-deoxychorismate. Chorismate + L-Glutamine <=> 4-Amino-4-deoxychorismate + L-Glutamate (R01716, EC 2.6.1.85). Catalysed by para-aminobenzoate synthetase component I: AMK02_CH03663.
  4-Amino-4-deoxychorismate => 4-Aminobenzoate. 4-Amino-4-deoxychorismate <=> 4-Aminobenzoate + Pyruvate (R05553, EC 4.1.3.38). Catalysed by 4-amino-4-deoxychorismate lyase: AMK02_CH03664.
  Phylloquinone => Phylloquinol. Phylloquinone + NADH + H+ <=> Phylloquinol + NAD+ (R03816, EC 1.6.5.2). Catalysed by NAD(P)H dehydrogenase (quinone): AMK02_CH01905; NAD(P)H dehydrogenase (quinone): AMK02_CH01073, AMK02_CH02859.
  Heme => Heme O. Heme + H2O + trans,trans-Farnesyl diphosphate <=> Heme O + Diphosphate (R07411, EC 2.5.1.141). Catalysed by heme o synthase: ctaB (AMK02_CH00996).
  Heme O => Heme A. Heme O + H2O + 2 Acceptor <=> Heme A + 2 Reduced acceptor (R07412, EC 1.17.99.9). Catalysed by heme a synthase: ctaA (AMK02_CH01602).
  GTP => 7,8-Dihydroneopterin 3'-triphosphate. GTP + H2O <=> 7,8-Dihydroneopterin 3'-triphosphate + Formate (R00424, EC 3.5.4.16). Catalysed by GTP cyclohydrolase IA: folE.
  7,8-Dihydroneopterin 3'-triphosphate => 6-Pyruvoyltetrahydropterin. 7,8-Dihydroneopterin 3'-triphosphate <=> 6-Pyruvoyltetrahydropterin + Triphosphate (R04286, EC 4.2.3.12). Catalysed by 6-pyruvoyltetrahydropterin/6-carboxytetrahydropterin synthase: queD (AMK02_CH03834).
  4-Methyl-5-(2-phosphooxyethyl)thiazole + 4-Amino-5-hydroxymethyl-2-methylpyrimidine diphosphate => Thiamin monophosphate. 4-Amino-5-hydroxymethyl-2-methylpyrimidine diphosphate + 4-Methyl-5-(2-phosphooxyethyl)thiazole <=> Diphosphate + Thiamin monophosphate (R03223, EC 2.5.1.3). Catalysed by thiamine-phosphate pyrophosphorylase: AMK02_CH03639, thiE-1, thiE-2.
  Menaquinone => Menaquinol. Menaquinone + H+ + NADH <=> Menaquinol + NAD+ (R02964, EC 1.6.5.2). Catalysed by NAD(P)H dehydrogenase (quinone): AMK02_CH01905; NAD(P)H dehydrogenase (quinone): AMK02_CH01073, AMK02_CH02859.
  NAD+ => NADP+. ATP + NAD+ <=> ADP + NADP+ (R00104, EC 2.7.1.23). Catalysed by NAD+ kinase: ppnK (AMK02_CH01690).
  Dihydrofolate <=> Folate. Dihydrofolate + NAD+ <=> Folate + NADH + H+ (R02235, EC 1.5.1.3). Catalysed by dihydrofolate reductase: folA.
  Folate => Tetrahydrofolate. Tetrahydrofolate + 2 NAD+ <=> Folate + 2 NADH + 2 H+ (R00937, EC 1.5.1.3). Catalysed by dihydrofolate reductase: folA.
  Tetrahydrofolate <=> THF-L-glutamate. ATP + Tetrahydrofolate + L-Glutamate <=> ADP + Orthophosphate + THF-L-glutamate (R00942, EC 6.3.2.17). Catalysed by dihydrofolate synthase / folylpolyglutamate synthase: folC.
  Folate => Tetrahydrofolate. Tetrahydrofolate + 2 NADP+ <=> Folate + 2 NADPH + 2 H+ (R00940, EC 1.5.1.3). Catalysed by dihydrofolate reductase: folA.
  Dihydrofolate <=> Folate. Dihydrofolate + NADP+ <=> Folate + NADPH + H+ (R02236, EC 1.5.1.3). Catalysed by dihydrofolate reductase: folA.
  UDP-glucuronate <=> UDP-D-galacturonate (R01385, EC 5.1.3.6). Catalysed by UDP-glucuronate 4-epimerase: lpsL (AMK02_CH03338).
  Thiamine => 5-(2-Hydroxyethyl)-4-methylthiazole + 4-Amino-5-hydroxymethyl-2-methylpyrimidine. Thiamine + H2O <=> 4-Amino-5-hydroxymethyl-2-methylpyrimidine + 5-(2-Hydroxyethyl)-4-methylthiazole + H+ (R02133, EC 3.5.99.2). Catalysed by thiaminase (transcriptional activator TenA): AMK02_CH00259.
  4-Amino-5-hydroxymethyl-2-methylpyrimidine => 4-Amino-2-methyl-5-(phosphooxymethyl)pyrimidine. ATP + 4-Amino-5-hydroxymethyl-2-methylpyrimidine <=> ADP + 4-Amino-2-methyl-5-(phosphooxymethyl)pyrimidine (R03471, EC 2.7.1.49). Catalysed by hydroxymethylpyrimidine/phosphomethylpyrimidine kinase: thiD.
  5-(2-Hydroxyethyl)-4-methylthiazole => 4-Methyl-5-(2-phosphooxyethyl)thiazole. ATP + 5-(2-Hydroxyethyl)-4-methylthiazole <=> ADP + 4-Methyl-5-(2-phosphooxyethyl)thiazole (R04448, EC 2.7.1.50). Catalysed by hydroxyethylthiazole kinase: thiM (AMK02_PE00354).
  Enzyme N6-(dihydrolipoyl)lysine <=> Enzyme N6-(lipoyl)lysine. Enzyme N6-(dihydrolipoyl)lysine + NAD+ <=> Enzyme N6-(lipoyl)lysine + NADH + H+ (R07618, EC 1.8.1.4). Catalysed by dihydrolipoyl dehydrogenase: lpdA (AMK02_CH02009), AMK02_CH04008, lpdV (AMK02_PB00090).
  Pyridoxal <=> Pyridoxal phosphate. ATP + Pyridoxal <=> ADP + Pyridoxal phosphate (R00174, EC 2.7.1.35). Catalysed by pyridoxine kinase: pdxY (AMK02_CH04240).
  L-Methionine => S-Adenosyl-L-methionine. Orthophosphate + Diphosphate + S-Adenosyl-L-methionine <=> ATP + L-Methionine + H2O (R00177, EC 2.5.1.6). Catalysed by S-adenosylmethionine synthetase: metK (AMK02_CH00387).
  Nicotinamide => Nicotinate. Nicotinamide + H2O <=> Nicotinate + Ammonia (R01268, EC 3.5.1.19). Catalysed by nicotinamidase/pyrazinamidase: pncA (AMK02_CH02916).
  Nicotinate => Nicotinate D-ribonucleotide. Nicotinate D-ribonucleotide + Diphosphate + ADP + Orthophosphate <=> Nicotinate + 5-Phospho-alpha-D-ribose 1-diphosphate + ATP + H2O + H+ (R01724, EC 6.3.4.21). Catalysed by nicotinate phosphoribosyltransferase: pncB (AMK02_CH00188).
  Cob(I)alamin => Cobamide coenzyme. ATP + Cob(I)alamin <=> Triphosphate + Cobamide coenzyme (R01492, EC 2.5.1.17). Catalysed by cob(I)alamin adenosyltransferase: AMK02_CH03910; cob(I)alamin adenosyltransferase: cobO.
  Pyridoxine <=> Pyridoxine phosphate. ATP + Pyridoxine <=> ADP + Pyridoxine phosphate (R01909, EC 2.7.1.35). Catalysed by pyridoxine kinase: pdxY.
  3-(4-Hydroxyphenyl)pyruvate => Homogentisate. 3-(4-Hydroxyphenyl)pyruvate + Oxygen <=> Homogentisate + CO2 (R02521, EC 1.13.11.27). Catalysed by 4-hydroxyphenylpyruvate dioxygenase: AMK02_CH01798.
  L-Cysteine => [Enzyme]-S-sulfanylcysteine. [Enzyme]-cysteine + L-Cysteine <=> [Enzyme]-S-sulfanylcysteine + L-Alanine (R07460, EC 2.8.1.7). Catalysed by cysteine desulfurase: nifS-1 (AMK02_CH02323), nifS-2 (AMK02_PC00268).
  Reduced FMN => Dimethylbenzimidazole. Reduced FMN + Oxygen <=> Dimethylbenzimidazole + D-Erythrose 4-phosphate + H2O (R09083, EC 1.13.11.79). Catalysed by 5,6-dimethylbenzimidazole synthase: bluB (AMK02_CH02433).
  7,8-Dihydrobiopterin => Tetrahydrobiopterin. Tetrahydrobiopterin + NADP+ <=> 7,8-Dihydrobiopterin + NADPH + H+ (R11765, EC 1.5.1.3). Catalysed by dihydrofolate reductase: folA.
  THF-polyglutamate <=> THF-polyglutamate. ATP + THF-polyglutamate(n) + L-Glutamate <=> ADP + Orthophosphate + THF-polyglutamate(n+1) (R04241, EC 6.3.2.17). Catalysed by dihydrofolate synthase / folylpolyglutamate synthase: folC.

Name of this pathway: Biosynthesis of cofactors - Rhizobium sp. N731
KEGG pathway rhx01240

## Modules complete in this genome
  Tetrahydrofolate biosynthesis, GTP => THF (M00126)
  Adenine ribonucleotide biosynthesis, IMP => ADP,ATP (M00049)
  Pyrimidine ribonucleotide biosynthesis, UMP => UDP/UTP,CDP/CTP (M00052)
  C1-unit interconversion, prokaryotes (M00140)
  NAD biosynthesis, aspartate => quinolinate => NAD (M00115)
  Glutathione biosynthesis, glutamate => glutathione (M00118)
  Coenzyme A biosynthesis, pantothenate => CoA (M00120)
  Lipoic acid biosynthesis, plants and bacteria, octanoyl-ACP => dihydrolipoyl-E2/H (M00881)
  Molybdenum cofactor biosynthesis, GTP => molybdenum cofactor (M00880)
  Cobalamin biosynthesis, aerobic, uroporphyrinogen III => precorrin 2 => cobyrinate a,c-diamide (M00925)
